AGORA 1.03 Bacteroides sp. D20: Vitamin B6 metabolism
Organism: Bacteroides sp. D20
14 reactions and 8 genes.

- D-Erythrose 4-phosphate + H2O + NAD+ <=> 4-Phospho-D-erythronate + 2 H+ + NADH in the cytosol. Erythrose 4-phosphate dehydrogenase (EC 1.2.1.72), encoded by 585543.3.peg.267.
- 4-Phospho-D-erythronate + NAD+ <=> H+ + NADH + 2-Oxo-3-hydroxy-4-phosphobutanoate in the cytosol. Erythronate 4-phosphate (4per) dehydrogenase (EC 1.1.1.290), encoded by 585543.3.peg.1855.
- L-glutamate(1-) + 2-Oxo-3-hydroxy-4-phosphobutanoate <=> 2-Oxoglutarate + O-Phospho-4-hydroxy-L-threonine in the cytosol. O-Phospho-4-hydroxy-L-threonine:2-oxoglutarate aminotransferase (EC 2.6.1.52), encoded by 585543.3.peg.1087.
- H2O + O-Phospho-4-hydroxy-L-threonine => 4-Hydroxy-L-threonine + phosphate in the cytosol. 4-Hydroxy-L-threonine synthase (EC 4.2.3, 4.2.3.1), encoded by 585543.3.peg.609.
- 1-deoxy-D-xylulose 5-phosphate + NAD+ + O-Phospho-4-hydroxy-L-threonine => CO2 + 2 H2O + H+ + NADH + Pyridoxine 5-phosphate + phosphate in the cytosol. Pyridoxine 5-phosphate synthase, encoded by 585543.3.peg.2286.
- O2 + Pyridoxine 5-phosphate => Hydrogen peroxide + Pyridoxal 5-phosphate in the cytosol. Pyridoxine 5-Phosphate Oxidase, encoded by 585543.3.peg.1060.
- NAD+ + Pyridoxine 5-phosphate => H+ + NADH + Pyridoxal 5-phosphate in the cytosol. pyridoxine 5-phosphate oxidase (anaerboic, encoded by 585543.3.peg.1060.
- NAD+ + O-Phospho-4-hydroxy-L-threonine <=> 2-Amino-3-oxo-4-phosphonooxybutyrate + H+ + NADH in the cytosol. NAD-dependent threonine 4-phosphate dehydrogenase, encoded by 585543.3.peg.2650.
- 2-Amino-3-oxo-4-phosphonooxybutyrate + H+ => 3-Amino-2-oxopropyl phosphate + CO2 in the cytosol. 4-hydroxythreonine-4-phosphate dehydrogenase, no gene assigned.
- 3-Amino-2-oxopropyl phosphate + 1-deoxy-D-xylulose 5-phosphate => 2 H2O + H+ + Pyridoxine 5-phosphate + phosphate in the cytosol. pyridoxine 5-phosphate synthase, encoded by 585543.3.peg.2286.
- ATP + Pyridoxamine => ADP + H+ + Pyridoxamine 5-phosphate in the cytosol. Pyridoxamine Kinase (EC 2.7.1.35), encoded by 585543.3.peg.140.
- H2O + O2 + Pyridoxamine 5-phosphate => Hydrogen peroxide + Ammonium + Pyridoxal 5-phosphate in the cytosol. Pyridoxamine 5-Phosphate Oxidase, encoded by 585543.3.peg.1060.
- ATP + Pyridoxal => ADP + H+ + Pyridoxal 5-phosphate in the cytosol. Pyridoxal Kinase (EC 2.7.1.35), encoded by 585543.3.peg.140.
- ATP + Pyridoxine => ADP + H+ + Pyridoxine 5-phosphate in the cytosol. Pyridoxine Kinase (EC 2.7.1.35), encoded by 585543.3.peg.140.